Pathway: Novobiocin biosynthesis - Enterobacter hormaechei subsp. hoffmannii ECNIH3
KEGG pathway ecla00401
Organism: Enterobacter hormaechei subsp. hoffmannii ECNIH3 (Prokaryotes > Bacteria > Enterobacteria > Enterobacter)
Genes are placed on KEGG's reference pathway by orthology. The organism may not use every step.
Class: Metabolism > Biosynthesis of other secondary metabolites

Reactions
  L-Tyrosine <=> 3-(4-Hydroxyphenyl)pyruvate. L-Tyrosine + 2-Oxoglutarate <=> 3-(4-Hydroxyphenyl)pyruvate + L-Glutamate (R00734, EC 2.6.1.1, 2.6.1.57, 2.6.1.9). Catalysed by aspartate aminotransferase: ECNIH3_07580; histidinol-phosphate aminotransferase: ECNIH3_13975; aromatic-amino-acid transaminase: ECNIH3_01740.
  Prephenate => 3-(4-Hydroxyphenyl)pyruvate. Prephenate + NAD+ <=> 3-(4-Hydroxyphenyl)pyruvate + CO2 + NADH + H+ (R01728, EC 1.3.1.12). Catalysed by chorismate mutase / prephenate dehydrogenase: tyrA (ECNIH3_16320).
